iAZ900 (updated from PMID: 21190580 with breaking some cycles) (auz107/DS_Lab): Purine and Pyrimidine Biosynthesis
Organism: Saccharomyces cerevisiae S288C
53 reactions and 47 genes.

reaction | equation | compartment | EC | gene rule | PMID
adenylate cyclase | ATP → cAMP + Diphosphate | cytosol | 4.6.1.1 | CYR1 | -
3 5 cyclic nucleotide phosphodiesterase | cAMP + H2O → AMP + H | cytosol | 3.1.4.17 | PDE2 or PDE1 | -
Adenosine monophosphate deaminase | AMP + H + H2O → IMP + Ammonium | cytosol | 3.5.4.17, 3.5.4.6 | AMD1 | -
adenylosuccinate synthase | L Aspartate + GTP + IMP → N6 1 2 Dicarboxyethyl AMP + GDP + 2 H + Phosphate | cytosol | 6.3.4.4 | ADE12 | -
adenylsuccinate lyase | N6 1 2 Dicarboxyethyl AMP ⇌ AMP + Fumarate | cytosol | 4.3.2.2 | ADE13 | -
adenylosuccinate lyase | S 2 5 Amino 1 5 phospho D ribosyl imidazole 4 carboxamidosuccinate ⇌ 5 Amino 1 5 Phospho D ribosyl imidazole 4 carboxamide + Fumarate | cytosol | 4.3.2.2 | ADE13 | -
phosphoribosylaminoimidazolecarboxamide formyltransferase | 10 Formyltetrahydrofolate + 5 Amino 1 5 Phospho D ribosyl imidazole 4 carboxamide ⇌ 5 Formamido 1 5 phospho D ribosyl imidazole 4 carboxamide + 5 6 7 8 Tetrahydrofolate | cytosol | 2.1.2.3 | ADE16 or ADE17 | -
IMP cyclohydrolase | H2O + IMP ⇌ 5 Formamido 1 5 phospho D ribosyl imidazole 4 carboxamide | cytosol | 3.5.4.10 | ADE16 or ADE17 | -
Fumarate dependent DHORD | S Dihydroorotate + Fumarate → Orotate + Succinate | cytosol | 1.3.98.1 | URA1 | -
orotate phosphoribosyltransferase | Orotidine 5 phosphate + Diphosphate ⇌ Orotate + 5 Phospho alpha D ribose 1 diphosphate | cytosol | 2.4.2.10 | URA5 or URA10 | -
glutamine phosphoribosyldiphosphate amidotransferase | L Glutamine + H2O + 5 Phospho alpha D ribose 1 diphosphate → L Glutamate + Diphosphate + 5 Phospho beta D ribosylamine | cytosol | 2.4.2.14 | ADE4 | -
phosphoribosylglycinamide synthase | ATP + Glycine + 5 Phospho beta D ribosylamine ⇌ ADP + N1 5 Phospho D ribosyl glycinamide + H + Phosphate | cytosol | 6.3.4.13 | ADE57 | -
phosphoribosylglycinamide formyltransferase irreversible | 10 Formyltetrahydrofolate + N1 5 Phospho D ribosyl glycinamide → N2 Formyl N1 5 phospho D ribosyl glycinamide + H + 5 6 7 8 Tetrahydrofolate | cytosol | 2.1.2.2 | ADE8 | -
phosphoribosylformylglycinamidine synthase | ATP + N2 Formyl N1 5 phospho D ribosyl glycinamide + L Glutamine + H2O → ADP + 2 Formamido N1 5 phospho D ribosyl acetamidine + L Glutamate + H + Phosphate | cytosol | 6.3.5.3 | ADE6 | -
phosphoribosylaminoimidazole synthase | ATP + 2 Formamido N1 5 phospho D ribosyl acetamidine → ADP + 5 amino 1 5 phospho D ribosyl imidazole + 2 H + Phosphate | cytosol | 6.3.3.1 | ADE57 | -
phosphoribosylaminoimidazole carboxylase | 5 amino 1 5 phospho D ribosyl imidazole + CO2 ⇌ 5 amino 1 5 phospho D ribosyl imidazole 4 carboxylate + H | cytosol | 4.1.1.21 | ADE2 | -
phosphoribosylaminoimidazolesuccinocarboxamide synthase | 5 amino 1 5 phospho D ribosyl imidazole 4 carboxylate + L Aspartate + ATP ⇌ S 2 5 Amino 1 5 phospho D ribosyl imidazole 4 carboxamidosuccinate + ADP + H + Phosphate | cytosol | 6.3.2.6 | ADE1 | -
glycinamide ribonucleotide transformylase | Formate + ATP + N1 5 Phospho D ribosyl glycinamide → ADP + Phosphate + N2 Formyl N1 5 phospho D ribosyl glycinamide | cytosol | 2.1.2.- | ADE2 | -
uracil phosphoribosyltransferase | 5 Phospho alpha D ribose 1 diphosphate + Uracil → Diphosphate + UMP | cytosol | 2.4.2.9 | FUR1 | -
IMP dehydrogenase | H2O + IMP + NAD+ → H + Nicotinamide adenine dinucleotide reduced + Xanthosine 5 phosphate | cytosol | 1.1.1.205 | IMD2 or IMD3 or IMD4 | -
GMP synthase | ATP + L Glutamine + H2O + Xanthosine 5 phosphate → AMP + L Glutamate + GMP + 2 H + Diphosphate | cytosol | 6.3.5.2 | GUA1 | -
guanylate kinase GMPATP | ATP + GMP ⇌ ADP + GDP | cytosol | 2.7.4.8 | GUK1 | -
guanylate kinase GMPdATP | dATP + GMP ⇌ dADP + GDP | cytosol | 2.7.4.8 | GUK1 | - Closed in the default model.
aspartate carbamoyltransferase | L Aspartate + Carbamoyl phosphate → N Carbamoyl L aspartate + H + Phosphate | cytosol | 2.1.3.2 | URA2 | -
dihydroorotase | S Dihydroorotate + H2O ⇌ N Carbamoyl L aspartate + H | cytosol | 3.5.2.3 | URA4 or URA2 | -
ATP adenylyltransferase | ADP + ATP + H → P1 P4 Bis 5 adenosyl tetraphosphate + Phosphate | cytosol | 2.7.7.53 | APA2 | -
Ap4A hydrolase reversible | P1 P4 Bis 5 adenosyl tetraphosphate + H2O ⇌ 2 ADP + 2 H | cytosol | 3.6.1.41 | HNT2 | -
ATP adenylyltransferase | ADP + GTP + H → P1 5 adenosyl P4 5 guanosyl tetraphosphate + Phosphate | cytosol | 2.7.7.53 | APA1 | -
ATP adenylyltransferase | GDP + GTP + H → P1 P4 Bis 5 guanosyl tetraphosphate + Phosphate | cytosol | 2.7.7.53 | APA1 | -
Cytosine deaminase | Cytosine + H + H2O → Ammonium + Uracil | cytosol | 3.5.4.1 | FCY1 | -
deoxyuridine phosphorylase | Deoxyuridine + Phosphate ⇌ 2 Deoxy D ribose 1 phosphate + Uracil | cytosol | 2.4.2.1, 2.4.2.2, 2.4.2.3 | PNP1 | -
thymidine phosphorylase | Phosphate + Thymidine ⇌ 2 Deoxy D ribose 1 phosphate + Thymine | cytosol | 2.4.2.4 | PNP1 | -
yUMP synthetase | alpha D Ribose 5 phosphate + Uracil ⇌ H2O + Pseudouridine 5 phosphate | cytosol | 4.2.1.70 | DEG1 or PUS1 or PUS2 or PUS4 | -
CTP synthase NH3 | ATP + Ammonium + UTP → ADP + CTP + 2 H + Phosphate | cytosol | 6.3.4.2 | URA7 or URA8 | -
CTP synthase glutamine | ATP + L Glutamine + H2O + UTP → ADP + CTP + L Glutamate + 2 H + Phosphate | cytosol | 6.3.4.2 | URA7 or URA8 | -
cytidine deaminase | Cytidine + H + H2O → Ammonium + Uridine | cytosol | 3.5.4.5 | CDD1 | -
uridine kinase ATPUridine | ATP + Uridine → ADP + H + UMP | cytosol | 2.7.1.48 | URK1 | -
uridine kinase GTPUridine | GTP + Uridine → GDP + H + UMP | cytosol | 2.7.1.48 | URK1 | -
dCMP deaminase | dCMP + H + H2O ⇌ dUMP + Ammonium | cytosol | 3.5.4.12 | DCD1 | -
thymidylate synthase | dUMP + 5 10 Methylenetetrahydrofolate → 7 8 Dihydrofolate + dTMP | cytosol | 2.1.1.45 | CDC21 | -
deoxyguanylate kinase dGMPATP | ATP + dGMP ⇌ ADP + dGDP | cytosol | 2.7.4.8 | GUK1 | -
dihydoorotic acid ubiquinone 6 irreversible | S Dihydroorotate [cytosol] + Ubiquinone 6 [mitochondria] → Orotate [cytosol] + Ubiquinol 6 [mitochondria] | several | 1.3.3.1 | URA1 | -
dihydoorotic acid dehydrogenase irreversible | S Dihydroorotate + O2 → Hydrogen peroxide + Orotate | cytosol | 1.3.3.1 | URA1 | -
deoxyuridine kinase ATPDeoxyuridine | ATP + Deoxyuridine → ADP + dUMP + H | cytosol | 2.7.1.145, 2.7.1.21 | - | -
dUTP diphosphatase | dUTP + H2O → dUMP + H + Diphosphate | cytosol | 3.6.1.23 | DUT1 | -
orotidine 5 phosphate decarboxylase | H + Orotidine 5 phosphate → CO2 + UMP | cytosol | 4.1.1.23 | URA3 | -
3 5 cyclic nucleotide phosphodiesterase | 3 5 Cyclic dAMP + H2O → dAMP + H | cytosol | 3.1.4.17 | PDE2 | -
3 5 cyclic nucleotide phosphodiesterase | 3 5 Cyclic IMP + H2O → H + IMP | cytosol | 3.1.4.17 | PDE2 | -
3 5 cyclic nucleotide phosphodiesterase | 3 5 Cyclic GMP + H2O → GMP + H | cytosol | 3.1.4.17 | PDE2 | -
3 5 cyclic nucleotide phosphodiesterase | 3 5 Cyclic CMP + H2O → CMP + H | cytosol | 3.1.4.17 | PDE2 | -
thymidine kinase ATPthymidine | ATP + Thymidine → ADP + dTMP + H | cytosol | 2.7.1.21 | - | -
thioredoxin reductase NADPH | H + Nicotinamide adenine dinucleotide phosphate reduced + Oxidized thioredoxin → NADP+ + Reduced thioredoxin | cytosol | 1.8.1.9 | (TRR1 and TRR1) or TRX1 or (TRR1 and TRX2) | -
thioredoxin reductase NADPH | H + Nicotinamide adenine dinucleotide phosphate reduced + Oxidized thioredoxin → NADP+ + Reduced thioredoxin | mitochondria | 1.8.1.9 | TRR2 and TRX3 | -